Thiamine metabolism in an organism or community that the file does not name
Subsystem of 1496.2544.PATRIC.KEGGprot.bhi (csbl/cdifficile_diet_interactions), a genome-scale metabolic model of an organism or community that the file does not name. It holds 9 reactions and 16 genes.
The model file names no subsystems; reactions are grouped by the subsystem or pathway that their identifiers have in BiGG, VMH, KEGG or MetaCyc, so a group may be only a fragment of its pathway.
Gene identifiers with a prefix, such as beo:BEH_07000, appear to be sequence matches in KEGG and can belong to other species.

1. Hydroxyethylthiazole Kinase, EC 2.7.1.50
   4-Methyl-5--2-hydroxyethyl-thiazole + ATP <=> 4-Methyl-5--2-phosphoethyl-thiazole + ADP + H+  (cytosol)
   Genes: beo:BEH_07000 or bmet:BMMGA3_07545 or cdc:CD196_1523

2. Tmp-Ppase, EC 2.5.1.3
   4-Amino-2-methyl-5-diphosphomethylpyrimidine + H+ + 4-Methyl-5--2-phosphoethyl-thiazole <=> Thiamine phosphate + PPi  (cytosol)
   Genes: cdf:CD630_17060 or cdc:CD196_1524 or pbj:VN24_01925

3. Rxnqt-4191.D, EC 3.1.3.-, 3.1.3.100, 3.1.3.2
   H2O + Thiamine phosphate => Thiamin + Phosphate + H+  (cytosol)
   Genes: llm:llmg_1854 or psuu:Psuf_007680 or cdf:CD630_25760 or cdc:CD196_3166 or cpy:Cphy_1463

4. Thiamine Pyrophosphokinase, EC 2.7.6.2
   ATP + Thiamin <=> AMP + TPP + H+  (cytosol)
   Genes: cdc:CD196_2413 or jpo:G7058_02120

5. Thiamin Diphosphate Phosphohydrolase, EC 3.6.1.15
   TPP + H2O <=> Phosphate + H+ + Thiamine phosphate  (cytosol)
   Genes: psuu:Psuf_007680 or cdf:CD630_25760 or cdc:CD196_3166 or cpy:Cphy_1463

6. 1-Deoxy-D-Xylulose-5-Phosphate Synthase, EC 2.2.1.7
   Pyruvate + H+ + Glyceraldehyde3-phosphate => CO2 + 1-deoxy-D-xylulose5-phosphate  (cytosol)
   Genes: cdc:CD196_1067

7. Hydroxymethylpyrimidine Kinase (Phosphorylating), EC 2.7.1.49
   Toxopyrimidine + ATP <=> ADP + H+ + 4-Amino-5-phosphomethyl-2-methylpyrimidine  (cytosol)
   Genes: cdf:CD630_15990

8. Hydroxymethylpyrimidine Phosphokinase, EC 2.7.4.7
   4-Amino-5-phosphomethyl-2-methylpyrimidine + ATP <=> ADP + 4-Amino-2-methyl-5-diphosphomethylpyrimidine  (cytosol)
   Genes: cdf:CD630_15990

9. 2-(2-carboxy-4-methylthiazol-5-yl)ethyl phosphate isomerase, EC 5.3.99.10
   (2R,5Z)-4-methyl-5-[2-(phosphonatooxy)ethylidene]-2,5-dihydro-1,3-thiazole-2-carboxylate => 2-(2-Carboxy-4-methylthiazol-5-yl)ethyl phosphate  (cytosol)
   Genes: bthi:BTK_04255